sboModelWorkspacePostProteins (franciscozorrilla/Chalmers-iGEM2018): 2-Oxocarboxylic acid metabolism
Organism: Saccharomyces cerevisiae S288C
54 reactions and 36 genes.

1. 2-methylcitrate synthase, EC 2.3.3.1
   H2O + oxaloacetate + propionyl-CoA → 2-methylcitrate + CoA + H+  (mitochondrion)
   Genes: CIT3 [YPR001W]

2. 2-oxo-4-methyl-3-carboxypentanoate decarboxylation, EC 2.6.1.42
   (2S)-2-isopropyl-3-oxosuccinate + H+ → 4-methyl-2-oxopentanoate + CO2  (mitochondrion)
   Genes: BAT1 [YHR208W]

3. leucine transaminase, EC 2.6.1.42
   2-oxoglutarate + L-leucine ⇌ 4-methyl-2-oxopentanoate + L-glutamate  (mitochondrion)
   Genes: BAT1 [YHR208W]

4. acteylornithine transaminase, EC 2.6.1.11
   2-acetamido-5-oxopentanoate + L-glutamate → 2-oxoglutarate + N(2)-acetyl-L-ornithine  (mitochondrion)
   Genes: ARG8 [YOL140W]

5. isoleucine transaminase, EC 2.6.1.42
   2-oxoglutarate + L-isoleucine ⇌ (S)-3-methyl-2-oxopentanoate + L-glutamate  (mitochondrion)
   Genes: BAT1 [YHR208W]

6. aspartate transaminase, EC 2.6.1.1
   L-glutamate + oxaloacetate → 2-oxoglutarate + L-aspartate  (mitochondrion)
   Genes: AAT1 [YKL106W]

7. L-alanine transaminase, EC 2.6.1.2
   2-oxoglutarate + L-alanine ⇌ L-glutamate + pyruvate  (mitochondrion)
   Genes: ALT1 [YLR089C]

8. N-acteylglutamate synthase, EC 2.3.1.1, 2.3.1.35
   acetyl-CoA + L-glutamate → CoA + H+ + N-acetyl-L-glutamate  (mitochondrion)
   Genes: ARG2 [YJL071W] or ARG7 [YMR062C]

9. acetylglutamate kinase, EC 1.2.1.38, 2.7.2.8
   ATP + N-acetyl-L-glutamate → ADP + N-acetyl-L-gamma-glutamyl phosphate  (mitochondrion)
   Genes: ARG56 [YER069W]

10. N-acetyl-g-glutamyl-phosphate reductase, EC 1.2.1.38, 2.7.2.8
   H+ + N-acetyl-L-gamma-glutamyl phosphate + NADPH → 2-acetamido-5-oxopentanoate + NADP(+) + phosphate  (mitochondrion)
   Genes: ARG56 [YER069W]

11. isocitrate dehydrogenase, EC 1.1.1.42
   isocitrate + NADP(+) → 2-oxoglutarate + CO2 + NADPH  (mitochondrion)
   Genes: IDP1 [YDL066W]

12. L-erythro-4-hydroxyglutamate:2-oxoglutarate aminotransferase, EC 2.6.1.1
   2-oxoglutarate + erythro-4-hydroxy-L-glutamic acid → 4-hydroxy-2-oxoglutarate + L-glutamate  (mitochondrion)
   Genes: AAT1 [YKL106W]

13. ornithine transacetylase, EC 2.3.1.1, 2.3.1.35
   L-glutamate + N(2)-acetyl-L-ornithine → N-acetyl-L-glutamate + ornithine  (mitochondrion)
   Genes: ARG7 [YMR062C]

14. valine transaminase, mitochondiral, EC 2.6.1.42
   2-oxoglutarate + L-valine ⇌ 3-methyl-2-oxobutanoate + L-glutamate  (mitochondrion)
   Genes: BAT1 [YHR208W]

15. 2-isopropylmalate synthase, EC 2.3.3.13
   3-methyl-2-oxobutanoate + acetyl-CoA + H2O → 2-isopropylmalate + CoA + H+  (mitochondrion)
   Genes: LEU4 [YNL104C]

16. homocitrate synthase, EC 2.3.3.14
   2-oxoglutarate + acetyl-CoA + H2O → CoA + H+ + homocitrate  (mitochondrion)
   Genes: LYS21 [YDL131W] or LYS20 [YDL182W]

17. 2-methylcitrate dehydratase, EC 4.2.1.36
   homocitrate ⇌ but-1-ene-1,2,4-tricarboxylic acid + H2O  (mitochondrion)
   Genes: LYS4 [YDR234W]

18. homoacontinate hydratase, EC 4.2.1.36
   but-1-ene-1,2,4-tricarboxylic acid + H2O ⇌ homoisocitrate  (mitochondrion)
   Genes: ACO2 [YJL200C] or LYS4 [YDR234W]

19. homoisocitrate dehydrogenase, EC 1.1.1.87
   homoisocitrate + NAD → 2-oxoadipic acid + CO2 + H+ + NADH  (mitochondrion)
   Genes: LYS12 [YIL094C]

20. 2-aceto-2-hydroxybutanoate synthase, EC 2.2.1.6
   2-oxobutanoate + H+ + pyruvate → (S)-2-acetyl-2-hydroxybutanoate + CO2  (mitochondrion)
   Genes: (ILV6 [YCL009C] and ILV2 [YMR108W]) or ILV2 [YMR108W]

21. ketol-acid reductoisomerase (2-aceto-2-hydroxybutanoate), EC 1.1.1.86
   (S)-2-acetyl-2-hydroxybutanoate + H+ + NADPH → (2R,3R)-2,3-dihydroxy-3-methylpentanoate + NADP(+)  (mitochondrion)
   Genes: ILV5 [YLR355C]

22. dihydroxy-acid dehydratase (2,3-dihydroxy-3-methylpentanoate), EC 4.2.1.9
   (2R,3R)-2,3-dihydroxy-3-methylpentanoate → (S)-3-methyl-2-oxopentanoate + H2O  (mitochondrion)
   Genes: ILV3 [YJR016C]

23. acetolactate synthase, EC 2.2.1.6
   H+ + 2 pyruvate → 2-acetyllactic acid + CO2  (mitochondrion)
   Genes: (ILV6 [YCL009C] and ILV2 [YMR108W]) or ILV2 [YMR108W]

24. acetohydroxy acid isomeroreductase, EC 1.1.1.86
   2-acetyllactic acid + H+ + NADPH → (R)-2,3-dihydroxy-3-methylbutanoate + NADP(+)  (mitochondrion)
   Genes: ILV5 [YLR355C]

25. dihydroxy-acid dehydratase (2,3-dihydroxy-3-methylbutanoate), EC 4.2.1.9
   (R)-2,3-dihydroxy-3-methylbutanoate → 3-methyl-2-oxobutanoate + H2O  (mitochondrion)
   Genes: ILV3 [YJR016C]

26. 3-isopropylmalate dehydratase, EC 4.2.1.33
   (2R,3S)-3-isopropylmalate ⇌ 2-isopropylmaleic acid + H2O  (cytoplasm)
   Genes: LEU1 [YGL009C]

27. 2-isopropylmalate hydratase, EC 4.2.1.33
   2-isopropylmaleic acid + H2O ⇌ 2-isopropylmalate  (cytoplasm)
   Genes: LEU1 [YGL009C]

28. 3-isopropylmalate dehydrogenase, EC 1.1.1.85
   (2R,3S)-3-isopropylmalate + NAD → (2S)-2-isopropyl-3-oxosuccinate + H+ + NADH  (cytoplasm)
   Genes: LEU2 [YCL018W]

29. 2-oxo-4-methyl-3-carboxypentanoate decarboxylation, EC 2.6.1.42
   (2S)-2-isopropyl-3-oxosuccinate + H+ → 4-methyl-2-oxopentanoate + CO2  (cytoplasm)
   Genes: BAT2 [YJR148W]

30. leucine transaminase, EC 2.6.1.42
   2-oxoglutarate + L-leucine ⇌ 4-methyl-2-oxopentanoate + L-glutamate  (cytoplasm)
   Genes: BAT2 [YJR148W]

31. 2-aminoadipate transaminase, EC 2.6.1.39, 2.6.1.57, 2.6.1.7
   2-oxoadipic acid + L-glutamate ⇌ 2-oxoglutarate + L-2-aminoadipate  (cytoplasm)
   Genes: YER152C or ARO8 [YGL202W] or BNA3 [YJL060W]

32. aspartate transaminase, EC 2.6.1.1
   2-oxoglutarate + L-aspartate ⇌ L-glutamate + oxaloacetate  (cytoplasm)
   Genes: AAT2 [YLR027C]

33. isoleucine transaminase, EC 2.6.1.42
   2-oxoglutarate + L-isoleucine ⇌ (S)-3-methyl-2-oxopentanoate + L-glutamate  (cytoplasm)
   Genes: BAT2 [YJR148W]

34. phenylalanine transaminase, EC 2.6.1.39, 2.6.1.57
   2-oxoglutarate + L-phenylalanine ⇌ keto-phenylpyruvate + L-glutamate  (cytoplasm)
   Genes: ARO8 [YGL202W]

35. tyrosine transaminase, EC 2.6.1.39, 2.6.1.57
   3-(4-hydroxyphenyl)pyruvate + L-glutamate ⇌ 2-oxoglutarate + L-tyrosine  (cytoplasm)
   Genes: ARO8 [YGL202W]

36. isocitrate dehydrogenase (NADP), EC 1.1.1.42
   isocitrate + NADP(+) ⇌ 2-oxoglutarate + CO2 + NADPH  (cytoplasm)
   Genes: IDP2 [YLR174W]

37. L-erythro-4-hydroxyglutamate:2-oxoglutarate aminotransferase, EC 2.6.1.1
   2-oxoglutarate + erythro-4-hydroxy-L-glutamic acid → 4-hydroxy-2-oxoglutarate + L-glutamate  (cytoplasm)
   Genes: AAT2 [YLR027C]

38. valine transaminase, EC 2.6.1.42
   2-oxoglutarate + L-valine ⇌ 3-methyl-2-oxobutanoate + L-glutamate  (cytoplasm)
   Genes: BAT2 [YJR148W]

39. 2-isopropylmalate synthase, EC 2.3.3.13
   3-methyl-2-oxobutanoate + acetyl-CoA + H2O → 2-isopropylmalate + CoA + H+  (cytoplasm)
   Genes: LEU4 [YNL104C] or LEU9 [YOR108W]

40. tryptophan transaminase, EC 2.6.1.39, 2.6.1.57
   2-oxoglutarate + L-tryptophan → indole-3-pyruvate + L-glutamate  (cytoplasm)
   Genes: ARO8 [YGL202W]

41. aspartate kinase, EC 2.7.2.4
   ATP + L-aspartate → 4-phospho-L-aspartate + ADP  (cytoplasm)
   Genes: HOM3 [YER052C]

42. aspartate-semialdehyde dehydrogenase, EC 1.2.1.11
   4-phospho-L-aspartate + H+ + NADPH → L-aspartate 4-semialdehyde + NADP(+) + phosphate  (cytoplasm)
   Genes: HOM2 [YDR158W]

43. citrate synthase, EC 2.3.3.1
   acetyl-CoA + H2O + oxaloacetate → citrate + CoA + H+  (mitochondrion)
   Genes: CIT1 [YNR001C] or CIT3 [YPR001W]

44. citrate to cis-aconitate(3-), EC 4.2.1.3
   citrate ⇌ cis-aconitate + H2O  (mitochondrion)
   Genes: ACO1 [YLR304C]

45. cis-aconitate(3-) to isocitrate, EC 4.2.1.3
   cis-aconitate + H2O ⇌ isocitrate  (mitochondrion)
   Genes: ACO1 [YLR304C]

46. isocitrate dehydrogenase (NAD+), EC 1.1.1.41
   isocitrate + NAD → 2-oxoglutarate + CO2 + NADH  (mitochondrion)
   Genes: IDH1 [YNL037C] and IDH2 [YOR136W]

47. citrate to cis-aconitate(3-), cytoplasmic, EC 4.2.1.3
   citrate ⇌ cis-aconitate + H2O  (cytoplasm)
   Genes: ACO1 [YLR304C]

48. cis-aconitate(3-) to isocitrate, EC 4.2.1.3
   cis-aconitate + H2O ⇌ isocitrate  (cytoplasm)
   Genes: ACO1 [YLR304C]

49. homocitrate synthase, EC 2.3.3.14
   2-oxoglutarate + acetyl-CoA + H2O → CoA + H+ + homocitrate  (nucleus)
   Genes: LYS21 [YDL131W] or LYS20 [YDL182W]

50. isocitrate dehydrogenase (NADP+), peroxisomal, EC 1.1.1.42
   isocitrate + NADP(+) → 2-oxoglutarate + CO2 + NADPH  (peroxisome)
   Genes: IDP3 [YNL009W]

51. aspartate transaminase, EC 2.6.1.1
   2-oxoglutarate + L-aspartate ⇌ L-glutamate + oxaloacetate  (peroxisome)
   Genes: AAT2 [YLR027C]

52. tyrosine transaminase, EC 2.6.1.1
   3-(4-hydroxyphenyl)pyruvate + L-glutamate → 2-oxoglutarate + L-tyrosine  (peroxisome)
   Genes: AAT2 [YLR027C]

53. L-erythro-4-hydroxyglutamate:2-oxoglutarate aminotransferase, EC 2.6.1.1
   2-oxoglutarate + erythro-4-hydroxy-L-glutamic acid → 4-hydroxy-2-oxoglutarate + L-glutamate  (peroxisome)
   Genes: AAT2 [YLR027C]

54. citrate synthase, peroxisomal, EC 2.3.3.16
   acetyl-CoA + H2O + oxaloacetate → citrate + CoA + H+  (peroxisome)
   Genes: CIT2 [YCR005C]

Genes: ILV6, ILV2, YER152C, ARO8, BNA3, LEU1, LEU4, LEU9, LYS4, CIT3, BAT2, BAT1, LEU2, ILV5, ARG56, ARG8, HOM3, AAT2, AAT1, HOM2, ACO1, CIT1, CIT2, ILV3, ACO2, LYS21, LYS20, LYS12, IDH1, IDH2, IDP2, IDP3, ALT1, ARG2, ARG7, IDP1